Transport in an organism or community that the file does not name (part 54 of 111)
Subsystem of modelKMX_COL (edkerk/pcSecYeastSpecies), a genome-scale metabolic model of an organism or community that the file does not name. It holds 21465 reactions and 269 genes.
The model file names no subsystems; reactions are grouped by the subsystem or pathway that their identifiers have in BiGG, VMH, KEGG or MetaCyc, so a group may be only a fragment of its pathway.

8444. KLMA 20490 M8 GNG G4 mature LDSV Arf1p Sec3p Sec5p Sec6p Sec8p Sec10p Sec15p Exo70p Exo84p Sec4p Chc1p Clc1p (KLMA_20490_LDSV_sec_Arf1p_Sec3p_Sec5p_Sec6p_Sec8p_Sec10p_Sec15p_Exo70p_Exo84p_Sec4p_Chc1p_Clc1p_complex)
   H2O [cytoplasm] + GTP [cytoplasm] + KLMA 20490 M8 GNG G4 mature[Golgi] [Golgi] => H+ [cytoplasm] + phosphate [cytoplasm] + GDP [cytoplasm] + KLMA_20490_folding [cell envelope]

8445. r_1320_6_complex_formation
   KLMA_20490_folding [cell envelope] => r 1320 6 complex [cytoplasm]

8446. r_1329_6_complex_formation
   KLMA_20490_folding [cell envelope] => r 1329 6 complex [cytoplasm]

8447. r_1351_6_complex_formation
   KLMA_20490_folding [cell envelope] => r 1351 6 complex [cytoplasm]

8448. r_1386_6_complex_formation
   KLMA_20490_folding [cell envelope] => r 1386 6 complex [cytoplasm]

8449. r_1387_6_complex_formation
   KLMA_20490_folding [cell envelope] => r 1387 6 complex [cytoplasm]

8450. KLMA_20505_Post_translation_PSTA_sec_BIP_NEFS_complex
   26 ATP [cytoplasm] + 26 H2O [cytoplasm] + KLMA 20505 translocate 3 [cytoplasm] => 26 H+ [cytoplasm] + 26 ADP [cytoplasm] + 26 phosphate [cytoplasm] + KLMA_20505 [endoplasmic reticulum]

8451. KLMA_20505_Survaliancecplx formation of misfoled protein_Yos9p_Hrd1p_Hrd3p (KLMA_20505_ERADL_sec_Sbh1p_Sss1p_Ssh1p_Cdc48p_Ubx2p_Ufd1p_Npl4p_complex)
   8 Ubiquitin for Transfer [cytoplasm] + KLMA_20505_misf_G5 [endoplasmic reticulum] => 8 Ubiquitin [cytoplasm] + KLMA 20505 misf G6 [cytoplasm]

8452. KLMA 20505 mature LDSV Arf1p Sec3p Sec5p Sec6p Sec8p Sec10p Sec15p Exo70p Exo84p Sec4p Chc1p Clc1p (KLMA_20505_LDSV_sec_Arf1p_Sec3p_Sec5p_Sec6p_Sec8p_Sec10p_Sec15p_Exo70p_Exo84p_Sec4p_Chc1p_Clc1p_complex)
   H2O [cytoplasm] + GTP [cytoplasm] + KLMA 20505 mature[Golgi] [Golgi] => H+ [cytoplasm] + phosphate [cytoplasm] + GDP [cytoplasm] + KLMA_20505_folding [cell envelope]

8453. r_1708_3_fwd_complex_formation
   KLMA_20505_folding [cell envelope] => r 1708 3 fwd complex [cytoplasm]

8454. r_1708_3_rvs_complex_formation
   KLMA_20505_folding [cell envelope] => r 1708 3 rvs complex [cytoplasm]

8455. KLMA_20544_Post_translation_PSTA_sec_BIP_NEFS_complex
   15 ATP [cytoplasm] + 15 H2O [cytoplasm] + KLMA 20544 translocate 3 [cytoplasm] => 15 H+ [cytoplasm] + 15 ADP [cytoplasm] + 15 phosphate [cytoplasm] + KLMA_20544 [endoplasmic reticulum]

8456. KLMA_20544_Survaliancecplx formation of misfoled protein_Yos9p_Hrd1p_Hrd3p (KLMA_20544_ERADL_sec_Sbh1p_Sss1p_Ssh1p_Cdc48p_Ubx2p_Ufd1p_Npl4p_complex)
   8 Ubiquitin for Transfer [cytoplasm] + KLMA_20544_misf_G5 [endoplasmic reticulum] => 8 Ubiquitin [cytoplasm] + KLMA 20544 misf G6 [cytoplasm]

8457. KLMA 20544 mature LDSV Arf1p Sec3p Sec5p Sec6p Sec8p Sec10p Sec15p Exo70p Exo84p Sec4p Chc1p Clc1p (KLMA_20544_LDSV_sec_Arf1p_Sec3p_Sec5p_Sec6p_Sec8p_Sec10p_Sec15p_Exo70p_Exo84p_Sec4p_Chc1p_Clc1p_complex)
   H2O [cytoplasm] + GTP [cytoplasm] + KLMA 20544 mature[Golgi] [Golgi] => H+ [cytoplasm] + phosphate [cytoplasm] + GDP [cytoplasm] + KLMA_20544_folding [cell envelope]

8458. r_1415_18_fwd_complex_formation
   KLMA_20544_folding [cell envelope] => r 1415 18 fwd complex [cytoplasm]

8459. r_1415_18_rvs_complex_formation
   KLMA_20544_folding [cell envelope] => r 1415 18 rvs complex [cytoplasm]

8460. r_1425_20_fwd_complex_formation
   KLMA_20544_folding [cell envelope] => r 1425 20 fwd complex [cytoplasm]

8461. r_1425_20_rvs_complex_formation
   KLMA_20544_folding [cell envelope] => r 1425 20 rvs complex [cytoplasm]

8462. r_1435_18_fwd_complex_formation
   KLMA_20544_folding [cell envelope] => r 1435 18 fwd complex [cytoplasm]

8463. r_1435_18_rvs_complex_formation
   KLMA_20544_folding [cell envelope] => r 1435 18 rvs complex [cytoplasm]

8464. r_1436_18_fwd_complex_formation
   KLMA_20544_folding [cell envelope] => r 1436 18 fwd complex [cytoplasm]

8465. r_1436_18_rvs_complex_formation
   KLMA_20544_folding [cell envelope] => r 1436 18 rvs complex [cytoplasm]

8466. r_1441_18_fwd_complex_formation
   KLMA_20544_folding [cell envelope] => r 1441 18 fwd complex [cytoplasm]

8467. r_1441_18_rvs_complex_formation
   KLMA_20544_folding [cell envelope] => r 1441 18 rvs complex [cytoplasm]

8468. r_1452_22_fwd_complex_formation
   KLMA_20544_folding [cell envelope] => r 1452 22 fwd complex [cytoplasm]

8469. r_1452_22_rvs_complex_formation
   KLMA_20544_folding [cell envelope] => r 1452 22 rvs complex [cytoplasm]

8470. r_1453_20_fwd_complex_formation
   KLMA_20544_folding [cell envelope] => r 1453 20 fwd complex [cytoplasm]

8471. r_1453_20_rvs_complex_formation
   KLMA_20544_folding [cell envelope] => r 1453 20 rvs complex [cytoplasm]

8472. r_1455_18_fwd_complex_formation
   KLMA_20544_folding [cell envelope] => r 1455 18 fwd complex [cytoplasm]

8473. r_1455_18_rvs_complex_formation
   KLMA_20544_folding [cell envelope] => r 1455 18 rvs complex [cytoplasm]

8474. r_1457_16_fwd_complex_formation
   KLMA_20544_folding [cell envelope] => r 1457 16 fwd complex [cytoplasm]

8475. r_1457_16_rvs_complex_formation
   KLMA_20544_folding [cell envelope] => r 1457 16 rvs complex [cytoplasm]

8476. r_1458_21_fwd_complex_formation
   KLMA_20544_folding [cell envelope] => r 1458 21 fwd complex [cytoplasm]

8477. r_1458_21_rvs_complex_formation
   KLMA_20544_folding [cell envelope] => r 1458 21 rvs complex [cytoplasm]

8478. r_1459_21_fwd_complex_formation
   KLMA_20544_folding [cell envelope] => r 1459 21 fwd complex [cytoplasm]

8479. r_1459_21_rvs_complex_formation
   KLMA_20544_folding [cell envelope] => r 1459 21 rvs complex [cytoplasm]

8480. r_1460_26_fwd_complex_formation
   KLMA_20544_folding [cell envelope] => r 1460 26 fwd complex [cytoplasm]

8481. r_1460_26_rvs_complex_formation
   KLMA_20544_folding [cell envelope] => r 1460 26 rvs complex [cytoplasm]

8482. r_1464_27_fwd_complex_formation
   KLMA_20544_folding [cell envelope] => r 1464 27 fwd complex [cytoplasm]

8483. r_1464_27_rvs_complex_formation
   KLMA_20544_folding [cell envelope] => r 1464 27 rvs complex [cytoplasm]

8484. r_1465_20_fwd_complex_formation
   KLMA_20544_folding [cell envelope] => r 1465 20 fwd complex [cytoplasm]

8485. r_1465_20_rvs_complex_formation
   KLMA_20544_folding [cell envelope] => r 1465 20 rvs complex [cytoplasm]

8486. r_1467_19_fwd_complex_formation
   KLMA_20544_folding [cell envelope] => r 1467 19 fwd complex [cytoplasm]

8487. r_1467_19_rvs_complex_formation
   KLMA_20544_folding [cell envelope] => r 1467 19 rvs complex [cytoplasm]

8488. r_1468_20_fwd_complex_formation
   KLMA_20544_folding [cell envelope] => r 1468 20 fwd complex [cytoplasm]

8489. r_1468_20_rvs_complex_formation
   KLMA_20544_folding [cell envelope] => r 1468 20 rvs complex [cytoplasm]

8490. r_1469_20_fwd_complex_formation
   KLMA_20544_folding [cell envelope] => r 1469 20 fwd complex [cytoplasm]

8491. r_1469_20_rvs_complex_formation
   KLMA_20544_folding [cell envelope] => r 1469 20 rvs complex [cytoplasm]

8492. r_1471_21_fwd_complex_formation
   KLMA_20544_folding [cell envelope] => r 1471 21 fwd complex [cytoplasm]

8493. r_1471_21_rvs_complex_formation
   KLMA_20544_folding [cell envelope] => r 1471 21 rvs complex [cytoplasm]

8494. r_1472_21_fwd_complex_formation
   KLMA_20544_folding [cell envelope] => r 1472 21 fwd complex [cytoplasm]

8495. r_1472_21_rvs_complex_formation
   KLMA_20544_folding [cell envelope] => r 1472 21 rvs complex [cytoplasm]

8496. r_1473_21_fwd_complex_formation
   KLMA_20544_folding [cell envelope] => r 1473 21 fwd complex [cytoplasm]

8497. r_1473_21_rvs_complex_formation
   KLMA_20544_folding [cell envelope] => r 1473 21 rvs complex [cytoplasm]

8498. r_1474_21_fwd_complex_formation
   KLMA_20544_folding [cell envelope] => r 1474 21 fwd complex [cytoplasm]

8499. r_1474_21_rvs_complex_formation
   KLMA_20544_folding [cell envelope] => r 1474 21 rvs complex [cytoplasm]

8500. r_1475_20_fwd_complex_formation
   KLMA_20544_folding [cell envelope] => r 1475 20 fwd complex [cytoplasm]

8501. r_1475_20_rvs_complex_formation
   KLMA_20544_folding [cell envelope] => r 1475 20 rvs complex [cytoplasm]

8502. r_1478_24_fwd_complex_formation
   KLMA_20544_folding [cell envelope] => r 1478 24 fwd complex [cytoplasm]

8503. r_1478_24_rvs_complex_formation
   KLMA_20544_folding [cell envelope] => r 1478 24 rvs complex [cytoplasm]

8504. r_1479_18_fwd_complex_formation
   KLMA_20544_folding [cell envelope] => r 1479 18 fwd complex [cytoplasm]

8505. r_1479_18_rvs_complex_formation
   KLMA_20544_folding [cell envelope] => r 1479 18 rvs complex [cytoplasm]

8506. r_1487_3_fwd_complex_formation
   KLMA_20544_folding [cell envelope] => r 1487 3 fwd complex [cytoplasm]

8507. r_1487_3_rvs_complex_formation
   KLMA_20544_folding [cell envelope] => r 1487 3 rvs complex [cytoplasm]

8508. KLMA_20551 Signal peptidase (KLMA_20551_co_translation_TC_sec_SPC_complex)
   H2O [cytoplasm] + KLMA 20551 translocate 3 [cytoplasm] => KLMA_20551 [endoplasmic reticulum] + KLMA_20551_sp [endoplasmic reticulum]

8509. KLMA_20551_ERNG_NG_OSTC_complex ER N-glycosylation (KLMA_20551_ERNG_NG_sec_OSTC_complex)
   Glucose(3)Mannose(9)GlucoseNAc(2)-PP-dolichol [endoplasmic reticulum] + KLMA_20551 [endoplasmic reticulum] => dolichyl phosphate[endoplasmic reticulum] + KLMA_20551_G3M9 [endoplasmic reticulum]

8510. KLMA_20551_export sp to cytosol (KLMA_20551_export_sp_to_c)
   KLMA_20551_sp [endoplasmic reticulum] => KLMA 20551 sp [cytoplasm]

8511. KLMA 20551 M9 ERADM sec Sbh1p Sss1p Ssh1p Cdc48p Ubx2p Ufd1p Npl4p complex (KLMA_20551_ERADM_sec_Sbh1p_Sss1p_Ssh1p_Cdc48p_Ubx2p_Ufd1p_Npl4p_complex)
   8 Ubiquitin for Transfer [cytoplasm] + KLMA_20551_M9_misf_G5 [endoplasmic reticulum] => 8 Ubiquitin [cytoplasm] + KLMA 20551 M9 misf G6 [cytoplasm]

8512. KLMA 20551 M9 ERAD sec Dsk2p Rad23p Png1p Uba1p complex (KLMA_20551_ERAD7A_sec_Dsk2p_Rad23p_Png1p_Uba1p_complex)
   KLMA 20551 M9 misf G6 [cytoplasm] => 2 N-acetyl-alpha-D-glucosamine 1-phosphate [cytoplasm] + 7 D-mannose [endoplasmic reticulum] + KLMA 20551 misfolding [cytoplasm]

8513. KLMA 20551 M8 GNG G4 mature GLER COPI formation Arf1p Gea1p Gea2p Rer1p Erd2p Cop1p Sec26p Sec27p Sec21p Ret2p Sec28p Ret3p (KLMA_20551_GLER_COPI_formation_sec_Arf1p_Gea1p_Gea2p_Rer1p_Erd2p_Cop1p_Sec26p_Sec27p_Sec21p_Ret2p_Sec28p_Ret3p_complex)
   2 H2O [cytoplasm] + 2 GTP [cytoplasm] + KLMA 20551 M8 GNG G4 mature[Golgi] [Golgi] => 2 H+ [cytoplasm] + 2 phosphate [cytoplasm] + 2 GDP [cytoplasm] + KLMA 20551 M8 GNG G4 mature COPI G1 [cytoplasm]

8514. KLMA 20551 M8 GNG G4 mature GLER COPI uncoating and fission Rer1p Ret2p Cop1p Sec27p Sec21p Bet1p (KLMA_20551_GLER_COPI_uncoating_and_fission_sec_Rer1p_Ret2p_Cop1p_Sec27p_Sec21p_Bet1p_complex)
   KLMA 20551 M8 GNG G4 mature COPI G1 [cytoplasm] => KLMA_20551_mature [endoplasmic reticulum]

8515. Importing KLMA_20559 into m (KLMA_20559_importing_m)
   KLMA 20559 peptide [cytoplasm] => KLMA 20559 peptide [mitochondrion]

8516. export KLMA_20559 subunit from m (KLMA_20559_subunit_export_m)
   KLMA 20559 subunit [mitochondrion] => KLMA 20559 subunit [cytoplasm]

8517. Importing KLMA_20568 into m (KLMA_20568_importing_m)
   KLMA 20568 peptide [cytoplasm] => KLMA 20568 peptide [mitochondrion]

8518. export KLMA_20568 subunit from m (KLMA_20568_subunit_export_m)
   KLMA 20568 subunit [mitochondrion] => KLMA 20568 subunit [cytoplasm]

8519. Importing KLMA_20575 into m (KLMA_20575_importing_m)
   KLMA 20575 peptide [cytoplasm] => KLMA 20575 peptide [mitochondrion]

8520. export KLMA_20575 subunit from m (KLMA_20575_subunit_export_m)
   KLMA 20575 subunit [mitochondrion] => KLMA 20575 subunit [cytoplasm]

8521. KLMA_20580_Post_translation_PSTA_sec_BIP_NEFS_complex
   15 ATP [cytoplasm] + 15 H2O [cytoplasm] + KLMA 20580 translocate 3 [cytoplasm] => 15 H+ [cytoplasm] + 15 ADP [cytoplasm] + 15 phosphate [cytoplasm] + KLMA_20580 [endoplasmic reticulum]

8522. KLMA_20580_Survaliancecplx formation of misfoled protein_Yos9p_Hrd1p_Hrd3p (KLMA_20580_ERADL_sec_Sbh1p_Sss1p_Ssh1p_Cdc48p_Ubx2p_Ufd1p_Npl4p_complex)
   8 Ubiquitin for Transfer [cytoplasm] + KLMA_20580_misf_G5 [endoplasmic reticulum] => 8 Ubiquitin [cytoplasm] + KLMA 20580 misf G6 [cytoplasm]

8523. KLMA 20580 mature LDSV Arf1p Sec3p Sec5p Sec6p Sec8p Sec10p Sec15p Exo70p Exo84p Sec4p Chc1p Clc1p (KLMA_20580_LDSV_sec_Arf1p_Sec3p_Sec5p_Sec6p_Sec8p_Sec10p_Sec15p_Exo70p_Exo84p_Sec4p_Chc1p_Clc1p_complex)
   H2O [cytoplasm] + GTP [cytoplasm] + KLMA 20580 mature[Golgi] [Golgi] => H+ [cytoplasm] + phosphate [cytoplasm] + GDP [cytoplasm] + KLMA_20580_folding [cell envelope]

8524. r_1321_12_fwd_complex_formation
   KLMA_20580_folding [cell envelope] => r 1321 12 fwd complex [cytoplasm]

8525. r_1321_12_rvs_complex_formation
   KLMA_20580_folding [cell envelope] => r 1321 12 rvs complex [cytoplasm]

8526. r_1323_12_fwd_complex_formation
   KLMA_20580_folding [cell envelope] => r 1323 12 fwd complex [cytoplasm]

8527. r_1323_12_rvs_complex_formation
   KLMA_20580_folding [cell envelope] => r 1323 12 rvs complex [cytoplasm]

8528. r_1324_12_fwd_complex_formation
   KLMA_20580_folding [cell envelope] => r 1324 12 fwd complex [cytoplasm]

8529. r_1324_12_rvs_complex_formation
   KLMA_20580_folding [cell envelope] => r 1324 12 rvs complex [cytoplasm]

8530. r_1326_10_fwd_complex_formation
   KLMA_20580_folding [cell envelope] => r 1326 10 fwd complex [cytoplasm]

8531. r_1326_10_rvs_complex_formation
   KLMA_20580_folding [cell envelope] => r 1326 10 rvs complex [cytoplasm]

8532. r_1331_12_fwd_complex_formation
   KLMA_20580_folding [cell envelope] => r 1331 12 fwd complex [cytoplasm]

8533. r_1331_12_rvs_complex_formation
   KLMA_20580_folding [cell envelope] => r 1331 12 rvs complex [cytoplasm]

8534. r_1334_12_fwd_complex_formation
   KLMA_20580_folding [cell envelope] => r 1334 12 fwd complex [cytoplasm]

8535. r_1334_12_rvs_complex_formation
   KLMA_20580_folding [cell envelope] => r 1334 12 rvs complex [cytoplasm]

8536. r_1335_12_fwd_complex_formation
   KLMA_20580_folding [cell envelope] => r 1335 12 fwd complex [cytoplasm]

8537. r_1335_12_rvs_complex_formation
   KLMA_20580_folding [cell envelope] => r 1335 12 rvs complex [cytoplasm]

8538. r_1336_12_fwd_complex_formation
   KLMA_20580_folding [cell envelope] => r 1336 12 fwd complex [cytoplasm]

8539. r_1336_12_rvs_complex_formation
   KLMA_20580_folding [cell envelope] => r 1336 12 rvs complex [cytoplasm]

8540. r_1337_12_fwd_complex_formation
   KLMA_20580_folding [cell envelope] => r 1337 12 fwd complex [cytoplasm]

8541. r_1337_12_rvs_complex_formation
   KLMA_20580_folding [cell envelope] => r 1337 12 rvs complex [cytoplasm]

8542. r_1338_12_fwd_complex_formation
   KLMA_20580_folding [cell envelope] => r 1338 12 fwd complex [cytoplasm]

8543. r_1338_12_rvs_complex_formation
   KLMA_20580_folding [cell envelope] => r 1338 12 rvs complex [cytoplasm]

8544. r_1339_12_fwd_complex_formation
   KLMA_20580_folding [cell envelope] => r 1339 12 fwd complex [cytoplasm]

8545. r_1339_12_rvs_complex_formation
   KLMA_20580_folding [cell envelope] => r 1339 12 rvs complex [cytoplasm]

8546. r_1343_12_fwd_complex_formation
   KLMA_20580_folding [cell envelope] => r 1343 12 fwd complex [cytoplasm]

8547. r_1343_12_rvs_complex_formation
   KLMA_20580_folding [cell envelope] => r 1343 12 rvs complex [cytoplasm]

8548. r_1344_12_fwd_complex_formation
   KLMA_20580_folding [cell envelope] => r 1344 12 fwd complex [cytoplasm]

8549. r_1344_12_rvs_complex_formation
   KLMA_20580_folding [cell envelope] => r 1344 12 rvs complex [cytoplasm]

8550. r_1350_12_fwd_complex_formation
   KLMA_20580_folding [cell envelope] => r 1350 12 fwd complex [cytoplasm]

8551. r_1350_12_rvs_complex_formation
   KLMA_20580_folding [cell envelope] => r 1350 12 rvs complex [cytoplasm]

8552. r_1355_12_fwd_complex_formation
   KLMA_20580_folding [cell envelope] => r 1355 12 fwd complex [cytoplasm]

8553. r_1355_12_rvs_complex_formation
   KLMA_20580_folding [cell envelope] => r 1355 12 rvs complex [cytoplasm]

8554. r_1380_11_fwd_complex_formation
   KLMA_20580_folding [cell envelope] => r 1380 11 fwd complex [cytoplasm]

8555. r_1380_11_rvs_complex_formation
   KLMA_20580_folding [cell envelope] => r 1380 11 rvs complex [cytoplasm]

8556. r_1381_11_fwd_complex_formation
   KLMA_20580_folding [cell envelope] => r 1381 11 fwd complex [cytoplasm]

8557. r_1381_11_rvs_complex_formation
   KLMA_20580_folding [cell envelope] => r 1381 11 rvs complex [cytoplasm]

8558. r_1382_13_fwd_complex_formation
   KLMA_20580_folding [cell envelope] => r 1382 13 fwd complex [cytoplasm]

8559. r_1382_13_rvs_complex_formation
   KLMA_20580_folding [cell envelope] => r 1382 13 rvs complex [cytoplasm]

8560. r_1390_12_fwd_complex_formation
   KLMA_20580_folding [cell envelope] => r 1390 12 fwd complex [cytoplasm]

8561. r_1390_12_rvs_complex_formation
   KLMA_20580_folding [cell envelope] => r 1390 12 rvs complex [cytoplasm]

8562. r_1392_11_fwd_complex_formation
   KLMA_20580_folding [cell envelope] => r 1392 11 fwd complex [cytoplasm]

8563. r_1392_11_rvs_complex_formation
   KLMA_20580_folding [cell envelope] => r 1392 11 rvs complex [cytoplasm]

8564. r_1395_10_fwd_complex_formation
   KLMA_20580_folding [cell envelope] => r 1395 10 fwd complex [cytoplasm]

8565. r_1395_10_rvs_complex_formation
   KLMA_20580_folding [cell envelope] => r 1395 10 rvs complex [cytoplasm]

8566. r_1398_12_fwd_complex_formation
   KLMA_20580_folding [cell envelope] => r 1398 12 fwd complex [cytoplasm]

8567. r_1398_12_rvs_complex_formation
   KLMA_20580_folding [cell envelope] => r 1398 12 rvs complex [cytoplasm]

8568. r_1421_fwd_complex_formation
   KLMA_20580_folding [cell envelope] => r 1421 fwd complex [cytoplasm]

8569. r_1421_rvs_complex_formation
   KLMA_20580_folding [cell envelope] => r 1421 rvs complex [cytoplasm]

8570. r_1426_11_fwd_complex_formation
   KLMA_20580_folding [cell envelope] => r 1426 11 fwd complex [cytoplasm]

8571. r_1426_11_rvs_complex_formation
   KLMA_20580_folding [cell envelope] => r 1426 11 rvs complex [cytoplasm]

8572. r_1434_11_fwd_complex_formation
   KLMA_20580_folding [cell envelope] => r 1434 11 fwd complex [cytoplasm]

8573. r_1434_11_rvs_complex_formation
   KLMA_20580_folding [cell envelope] => r 1434 11 rvs complex [cytoplasm]

8574. KLMA_20586_Post_translation_PSTA_sec_BIP_NEFS_complex
   8 ATP [cytoplasm] + 8 H2O [cytoplasm] + KLMA 20586 translocate 3 [cytoplasm] => 8 H+ [cytoplasm] + 8 ADP [cytoplasm] + 8 phosphate [cytoplasm] + KLMA_20586 [endoplasmic reticulum]

8575. KLMA_20586_Survaliancecplx formation of misfoled protein_Yos9p_Hrd1p_Hrd3p (KLMA_20586_ERADL_sec_Sbh1p_Sss1p_Ssh1p_Cdc48p_Ubx2p_Ufd1p_Npl4p_complex)
   8 Ubiquitin for Transfer [cytoplasm] + KLMA_20586_misf_G5 [endoplasmic reticulum] => 8 Ubiquitin [cytoplasm] + KLMA 20586 misf G6 [cytoplasm]

8576. KLMA 20586 mature LDSV Arf1p Sec3p Sec5p Sec6p Sec8p Sec10p Sec15p Exo70p Exo84p Sec4p Chc1p Clc1p (KLMA_20586_LDSV_sec_Arf1p_Sec3p_Sec5p_Sec6p_Sec8p_Sec10p_Sec15p_Exo70p_Exo84p_Sec4p_Chc1p_Clc1p_complex)
   H2O [cytoplasm] + GTP [cytoplasm] + KLMA 20586 mature[Golgi] [Golgi] => H+ [cytoplasm] + phosphate [cytoplasm] + GDP [cytoplasm] + KLMA_20586_folding [cell envelope]

8577. r_1554_4_fwd_complex_formation
   KLMA_20586_folding [cell envelope] => r 1554 4 fwd complex [cytoplasm]

8578. r_1554_4_rvs_complex_formation
   KLMA_20586_folding [cell envelope] => r 1554 4 rvs complex [cytoplasm]

8579. r_1563_4_fwd_complex_formation
   KLMA_20586_folding [cell envelope] => r 1563 4 fwd complex [cytoplasm]

8580. r_1563_4_rvs_complex_formation
   KLMA_20586_folding [cell envelope] => r 1563 4 rvs complex [cytoplasm]

8581. KLMA_20587_Post_translation_PSTA_sec_BIP_NEFS_complex
   7 ATP [cytoplasm] + 7 H2O [cytoplasm] + KLMA 20587 translocate 3 [cytoplasm] => 7 H+ [cytoplasm] + 7 ADP [cytoplasm] + 7 phosphate [cytoplasm] + KLMA_20587 [endoplasmic reticulum]

8582. KLMA_20587_Survaliancecplx formation of misfoled protein_Yos9p_Hrd1p_Hrd3p (KLMA_20587_ERADL_sec_Sbh1p_Sss1p_Ssh1p_Cdc48p_Ubx2p_Ufd1p_Npl4p_complex)
   8 Ubiquitin for Transfer [cytoplasm] + KLMA_20587_misf_G5 [endoplasmic reticulum] => 8 Ubiquitin [cytoplasm] + KLMA 20587 misf G6 [cytoplasm]

8583. KLMA 20587 mature LDSV Arf1p Sec3p Sec5p Sec6p Sec8p Sec10p Sec15p Exo70p Exo84p Sec4p Chc1p Clc1p (KLMA_20587_LDSV_sec_Arf1p_Sec3p_Sec5p_Sec6p_Sec8p_Sec10p_Sec15p_Exo70p_Exo84p_Sec4p_Chc1p_Clc1p_complex)
   H2O [cytoplasm] + GTP [cytoplasm] + KLMA 20587 mature[Golgi] [Golgi] => H+ [cytoplasm] + phosphate [cytoplasm] + GDP [cytoplasm] + KLMA_20587_folding [cell envelope]

8584. r_1554_5_fwd_complex_formation
   KLMA_20587_folding [cell envelope] => r 1554 5 fwd complex [cytoplasm]

8585. r_1554_5_rvs_complex_formation
   KLMA_20587_folding [cell envelope] => r 1554 5 rvs complex [cytoplasm]

8586. r_1563_5_fwd_complex_formation
   KLMA_20587_folding [cell envelope] => r 1563 5 fwd complex [cytoplasm]

8587. r_1563_5_rvs_complex_formation
   KLMA_20587_folding [cell envelope] => r 1563 5 rvs complex [cytoplasm]

8588. KLMA_20592_Post_translation_PSTA_sec_BIP_NEFS_complex
   9 ATP [cytoplasm] + 9 H2O [cytoplasm] + KLMA 20592 translocate 3 [cytoplasm] => 9 H+ [cytoplasm] + 9 ADP [cytoplasm] + 9 phosphate [cytoplasm] + KLMA_20592 [endoplasmic reticulum]

8589. KLMA_20592_Survaliancecplx formation of misfoled protein_Yos9p_Hrd1p_Hrd3p (KLMA_20592_ERADL_sec_Sbh1p_Sss1p_Ssh1p_Cdc48p_Ubx2p_Ufd1p_Npl4p_complex)
   8 Ubiquitin for Transfer [cytoplasm] + KLMA_20592_misf_G5 [endoplasmic reticulum] => 8 Ubiquitin [cytoplasm] + KLMA 20592 misf G6 [cytoplasm]

8590. KLMA 20592 mature LDSV Arf1p Sec3p Sec5p Sec6p Sec8p Sec10p Sec15p Exo70p Exo84p Sec4p Chc1p Clc1p (KLMA_20592_LDSV_sec_Arf1p_Sec3p_Sec5p_Sec6p_Sec8p_Sec10p_Sec15p_Exo70p_Exo84p_Sec4p_Chc1p_Clc1p_complex)
   H2O [cytoplasm] + GTP [cytoplasm] + KLMA 20592 mature[Golgi] [Golgi] => H+ [cytoplasm] + phosphate [cytoplasm] + GDP [cytoplasm] + KLMA_20592_folding [cell envelope]

8591. r_1407_8_fwd_complex_formation
   KLMA_20592_folding [cell envelope] => r 1407 8 fwd complex [cytoplasm]

8592. r_1407_8_rvs_complex_formation
   KLMA_20592_folding [cell envelope] => r 1407 8 rvs complex [cytoplasm]

8593. r_1409_8_fwd_complex_formation
   KLMA_20592_folding [cell envelope] => r 1409 8 fwd complex [cytoplasm]

8594. r_1409_8_rvs_complex_formation
   KLMA_20592_folding [cell envelope] => r 1409 8 rvs complex [cytoplasm]

8595. r_1416_6_fwd_complex_formation
   KLMA_20592_folding [cell envelope] => r 1416 6 fwd complex [cytoplasm]

8596. r_1416_6_rvs_complex_formation
   KLMA_20592_folding [cell envelope] => r 1416 6 rvs complex [cytoplasm]

8597. r_1418_10_fwd_complex_formation
   KLMA_20592_folding [cell envelope] => r 1418 10 fwd complex [cytoplasm]

8598. r_1418_10_rvs_complex_formation
   KLMA_20592_folding [cell envelope] => r 1418 10 rvs complex [cytoplasm]

8599. r_1419_8_fwd_complex_formation
   KLMA_20592_folding [cell envelope] => r 1419 8 fwd complex [cytoplasm]

8600. r_1419_8_rvs_complex_formation
   KLMA_20592_folding [cell envelope] => r 1419 8 rvs complex [cytoplasm]

8601. r_1423_8_fwd_complex_formation
   KLMA_20592_folding [cell envelope] => r 1423 8 fwd complex [cytoplasm]

8602. r_1423_8_rvs_complex_formation
   KLMA_20592_folding [cell envelope] => r 1423 8 rvs complex [cytoplasm]

8603. r_1424_10_fwd_complex_formation
   KLMA_20592_folding [cell envelope] => r 1424 10 fwd complex [cytoplasm]

8604. r_1424_10_rvs_complex_formation
   KLMA_20592_folding [cell envelope] => r 1424 10 rvs complex [cytoplasm]

8605. r_1425_16_fwd_complex_formation
   KLMA_20592_folding [cell envelope] => r 1425 16 fwd complex [cytoplasm]

8606. r_1425_16_rvs_complex_formation
   KLMA_20592_folding [cell envelope] => r 1425 16 rvs complex [cytoplasm]

8607. r_1428_3_fwd_complex_formation
   KLMA_20592_folding [cell envelope] => r 1428 3 fwd complex [cytoplasm]

8608. r_1428_3_rvs_complex_formation
   KLMA_20592_folding [cell envelope] => r 1428 3 rvs complex [cytoplasm]

8609. r_1430_8_fwd_complex_formation
   KLMA_20592_folding [cell envelope] => r 1430 8 fwd complex [cytoplasm]

8610. r_1430_8_rvs_complex_formation
   KLMA_20592_folding [cell envelope] => r 1430 8 rvs complex [cytoplasm]

8611. r_1431_8_fwd_complex_formation
   KLMA_20592_folding [cell envelope] => r 1431 8 fwd complex [cytoplasm]

8612. r_1431_8_rvs_complex_formation
   KLMA_20592_folding [cell envelope] => r 1431 8 rvs complex [cytoplasm]

8613. r_1432_6_fwd_complex_formation
   KLMA_20592_folding [cell envelope] => r 1432 6 fwd complex [cytoplasm]

8614. r_1432_6_rvs_complex_formation
   KLMA_20592_folding [cell envelope] => r 1432 6 rvs complex [cytoplasm]

8615. r_1433_7_fwd_complex_formation
   KLMA_20592_folding [cell envelope] => r 1433 7 fwd complex [cytoplasm]

8616. r_1433_7_rvs_complex_formation
   KLMA_20592_folding [cell envelope] => r 1433 7 rvs complex [cytoplasm]

8617. r_1437_7_fwd_complex_formation
   KLMA_20592_folding [cell envelope] => r 1437 7 fwd complex [cytoplasm]

8618. r_1437_7_rvs_complex_formation
   KLMA_20592_folding [cell envelope] => r 1437 7 rvs complex [cytoplasm]

8619. r_1438_3_fwd_complex_formation
   KLMA_20592_folding [cell envelope] => r 1438 3 fwd complex [cytoplasm]

8620. r_1438_3_rvs_complex_formation
   KLMA_20592_folding [cell envelope] => r 1438 3 rvs complex [cytoplasm]

8621. r_1439_3_fwd_complex_formation
   KLMA_20592_folding [cell envelope] => r 1439 3 fwd complex [cytoplasm]

8622. r_1439_3_rvs_complex_formation
   KLMA_20592_folding [cell envelope] => r 1439 3 rvs complex [cytoplasm]

8623. r_1440_3_fwd_complex_formation
   KLMA_20592_folding [cell envelope] => r 1440 3 fwd complex [cytoplasm]

8624. r_1440_3_rvs_complex_formation
   KLMA_20592_folding [cell envelope] => r 1440 3 rvs complex [cytoplasm]

8625. r_1442_8_fwd_complex_formation
   KLMA_20592_folding [cell envelope] => r 1442 8 fwd complex [cytoplasm]

8626. r_1442_8_rvs_complex_formation
   KLMA_20592_folding [cell envelope] => r 1442 8 rvs complex [cytoplasm]

8627. r_1452_18_fwd_complex_formation
   KLMA_20592_folding [cell envelope] => r 1452 18 fwd complex [cytoplasm]

8628. r_1452_18_rvs_complex_formation
   KLMA_20592_folding [cell envelope] => r 1452 18 rvs complex [cytoplasm]

8629. r_1455_14_fwd_complex_formation
   KLMA_20592_folding [cell envelope] => r 1455 14 fwd complex [cytoplasm]

8630. r_1455_14_rvs_complex_formation
   KLMA_20592_folding [cell envelope] => r 1455 14 rvs complex [cytoplasm]

8631. r_1460_21_fwd_complex_formation
   KLMA_20592_folding [cell envelope] => r 1460 21 fwd complex [cytoplasm]

8632. r_1460_21_rvs_complex_formation
   KLMA_20592_folding [cell envelope] => r 1460 21 rvs complex [cytoplasm]

8633. r_1464_21_fwd_complex_formation
   KLMA_20592_folding [cell envelope] => r 1464 21 fwd complex [cytoplasm]

8634. r_1464_21_rvs_complex_formation
   KLMA_20592_folding [cell envelope] => r 1464 21 rvs complex [cytoplasm]

8635. r_1466_8_fwd_complex_formation
   KLMA_20592_folding [cell envelope] => r 1466 8 fwd complex [cytoplasm]

8636. r_1466_8_rvs_complex_formation
   KLMA_20592_folding [cell envelope] => r 1466 8 rvs complex [cytoplasm]

8637. r_1467_15_fwd_complex_formation
   KLMA_20592_folding [cell envelope] => r 1467 15 fwd complex [cytoplasm]

8638. r_1467_15_rvs_complex_formation
   KLMA_20592_folding [cell envelope] => r 1467 15 rvs complex [cytoplasm]

8639. r_1495_8_fwd_complex_formation
   KLMA_20592_folding [cell envelope] => r 1495 8 fwd complex [cytoplasm]

8640. r_1495_8_rvs_complex_formation
   KLMA_20592_folding [cell envelope] => r 1495 8 rvs complex [cytoplasm]

8641. KLMA_20600 Signal peptidase (KLMA_20600_co_translation_TC_sec_SPC_complex)
   H2O [cytoplasm] + KLMA 20600 translocate 3 [cytoplasm] => KLMA_20600 [endoplasmic reticulum] + KLMA_20600_sp [endoplasmic reticulum]

8642. KLMA_20600_ERNG_NG_OSTC_complex ER N-glycosylation (KLMA_20600_ERNG_NG_sec_OSTC_complex)
   2 Glucose(3)Mannose(9)GlucoseNAc(2)-PP-dolichol [endoplasmic reticulum] + KLMA_20600 [endoplasmic reticulum] => 2 dolichyl phosphate[endoplasmic reticulum] + KLMA_20600_G3M9 [endoplasmic reticulum]

8643. KLMA_20600_export sp to cytosol (KLMA_20600_export_sp_to_c)
   KLMA_20600_sp [endoplasmic reticulum] => KLMA 20600 sp [cytoplasm]

8644. KLMA 20600 M9 ERADM sec Sbh1p Sss1p Ssh1p Cdc48p Ubx2p Ufd1p Npl4p complex (KLMA_20600_ERADM_sec_Sbh1p_Sss1p_Ssh1p_Cdc48p_Ubx2p_Ufd1p_Npl4p_complex)
   8 Ubiquitin for Transfer [cytoplasm] + KLMA_20600_M9_misf_G5 [endoplasmic reticulum] => 8 Ubiquitin [cytoplasm] + KLMA 20600 M9 misf G6 [cytoplasm]

8645. KLMA 20600 M9 ERAD sec Dsk2p Rad23p Png1p Uba1p complex (KLMA_20600_ERAD7A_sec_Dsk2p_Rad23p_Png1p_Uba1p_complex)
   KLMA 20600 M9 misf G6 [cytoplasm] => 4 N-acetyl-alpha-D-glucosamine 1-phosphate [cytoplasm] + 14 D-mannose [endoplasmic reticulum] + KLMA 20600 misfolding [cytoplasm]

8646. KLMA 20600 M8 GNG G4 mature GLER COPI formation Arf1p Gea1p Gea2p Rer1p Erd2p Cop1p Sec26p Sec27p Sec21p Ret2p Sec28p Ret3p (KLMA_20600_GLER_COPI_formation_sec_Arf1p_Gea1p_Gea2p_Rer1p_Erd2p_Cop1p_Sec26p_Sec27p_Sec21p_Ret2p_Sec28p_Ret3p_complex)
   2 H2O [cytoplasm] + 2 GTP [cytoplasm] + KLMA 20600 M8 GNG G4 mature[Golgi] [Golgi] => 2 H+ [cytoplasm] + 2 phosphate [cytoplasm] + 2 GDP [cytoplasm] + KLMA 20600 M8 GNG G4 mature COPI G1 [cytoplasm]

8647. KLMA 20600 M8 GNG G4 mature GLER COPI uncoating and fission Rer1p Ret2p Cop1p Sec27p Sec21p Bet1p (KLMA_20600_GLER_COPI_uncoating_and_fission_sec_Rer1p_Ret2p_Cop1p_Sec27p_Sec21p_Bet1p_complex)
   KLMA 20600 M8 GNG G4 mature COPI G1 [cytoplasm] => KLMA_20600_mature [endoplasmic reticulum]

8648. Importing KLMA_20608 into mm (KLMA_20608_importing_mm)
   KLMA 20608 peptide [cytoplasm] => KLMA_20608_peptide [mitochondrial membrane]

8649. export KLMA_20608 subunit from mm (KLMA_20608_subunit_export_mm)
   KLMA_20608_subunit [mitochondrial membrane] => KLMA 20608 subunit [cytoplasm]

8650. KLMA_20612 Signal peptidase (KLMA_20612_co_translation_TC_sec_SPC_complex)
   H2O [cytoplasm] + KLMA 20612 translocate 3 [cytoplasm] => KLMA_20612 [endoplasmic reticulum] + KLMA_20612_sp [endoplasmic reticulum]

8651. KLMA_20612_OG_EROG_Pmt2p_Pmt5p_Pmt1p_Pmt6p_Pmt4p_Pmt3p_complex ER O-glycosylation (KLMA_20612_OG_EROG_sec_Pmt2p_Pmt5p_Pmt1p_Pmt6p_Pmt4p_Pmt3p_complex)
   dolichyl D-mannosyl phosphate [endoplasmic reticulum] + KLMA_20612 [endoplasmic reticulum] => dolichyl phosphate[endoplasmic reticulum] + KLMA_20612_OG_M1 [endoplasmic reticulum]

8652. KLMA_20612_OG_M1_ERNG_NG_OSTC_complex ER N-glycosylation (KLMA_20612_ERNG_NG_sec_OSTC_complex)
   2 Glucose(3)Mannose(9)GlucoseNAc(2)-PP-dolichol [endoplasmic reticulum] + KLMA_20612_OG_M1 [endoplasmic reticulum] => 2 dolichyl phosphate[endoplasmic reticulum] + KLMA_20612_OG_M1_G3M9 [endoplasmic reticulum]

8653. KLMA_20612_export sp to cytosol (KLMA_20612_export_sp_to_c)
   KLMA_20612_sp [endoplasmic reticulum] => KLMA 20612 sp [cytoplasm]

8654. KLMA_20612_OG_M1_M9_Survaliancecplx formation of misfoled protein_Yos9p_Hrd1p_Hrd3p (KLMA_20612_ERADL_sec_Sbh1p_Sss1p_Ssh1p_Cdc48p_Ubx2p_Ufd1p_Npl4p_complex)
   8 Ubiquitin for Transfer [cytoplasm] + KLMA_20612_OG_M1_M9_misf_G5 [endoplasmic reticulum] => 8 Ubiquitin [cytoplasm] + KLMA 20612 OG M1 M9 misf G6 [cytoplasm]

8655. KLMA 20612 OG M1 M9 ERAD sec Dsk2p Rad23p Png1p Uba1p complex (KLMA_20612_ERAD7A_sec_Dsk2p_Rad23p_Png1p_Uba1p_complex)
   KLMA 20612 OG M1 M9 misf G6 [cytoplasm] => 4 N-acetyl-alpha-D-glucosamine 1-phosphate [cytoplasm] + 15 D-mannose [endoplasmic reticulum] + KLMA 20612 misfolding [cytoplasm]

8656. KLMA 20612 OG M1 M8 GNG G4 GOG G2 mature CPYI Gga1p Gga2p Arf1p Apl4p Apl2p Apm1p Aps1p Chc1p Clc1p Pep12p Vps45p Vps5p Swa2p (KLMA_20612_CPYI_sec_Gga1p_Gga2p_Arf1p_Apl4p_Apl2p_Apm1p_Aps1p_Chc1p_Clc1p_Pep12p_Vps45p_Vps5p_Swa2p_complex)
   4 H2O [cytoplasm] + 4 GTP [cytoplasm] + KLMA 20612 OG M1 M8 GNG G4 GOG G2 mature[Golgi] [Golgi] => 4 H+ [cytoplasm] + 4 phosphate [cytoplasm] + 4 GDP [cytoplasm] + KLMA 20612 OG M1 M8 GNG G4 GOG G2 mature CPY G1 [vacuole]

8657. KLMA 20612 OG M1 M8 GNG G4 GOG G2 mature CPYII Vps4p Vps27p Apl6p Aps3p Apm3p Apl5p Vam3p (KLMA_20612_CPYII_sec_Vps4p_Vps27p_Apl6p_Aps3p_Apm3p_Apl5p_Vam3p_complex)
   ATP [cytoplasm] + H2O [cytoplasm] + KLMA 20612 OG M1 M8 GNG G4 GOG G2 mature CPY G1 [vacuole] => H+ [cytoplasm] + ADP [cytoplasm] + phosphate [cytoplasm] + KLMA 20612 folding [vacuole]

8658. r_0120_2_fwd_complex_formation
   KLMA 20612 folding [vacuole] => r 0120 2 fwd complex [cytoplasm]

8659. r_0120_2_rvs_complex_formation
   KLMA 20612 folding [vacuole] => r 0120 2 rvs complex [cytoplasm]

8660. KLMA_20626 Signal peptidase (KLMA_20626_co_translation_TC_sec_SPC_complex)
   H2O [cytoplasm] + KLMA 20626 translocate 3 [cytoplasm] => KLMA_20626 [endoplasmic reticulum] + KLMA_20626_sp [endoplasmic reticulum]

8661. KLMA_20626_OG_EROG_Pmt2p_Pmt5p_Pmt1p_Pmt6p_Pmt4p_Pmt3p_complex ER O-glycosylation (KLMA_20626_OG_EROG_sec_Pmt2p_Pmt5p_Pmt1p_Pmt6p_Pmt4p_Pmt3p_complex)
   dolichyl D-mannosyl phosphate [endoplasmic reticulum] + KLMA_20626 [endoplasmic reticulum] => dolichyl phosphate[endoplasmic reticulum] + KLMA_20626_OG_M1 [endoplasmic reticulum]

8662. KLMA_20626_export sp to cytosol (KLMA_20626_export_sp_to_c)
   KLMA_20626_sp [endoplasmic reticulum] => KLMA 20626 sp [cytoplasm]

8663. KLMA_20626_OG_M1_Survaliancecplx formation of misfoled protein_Yos9p_Hrd1p_Hrd3p (KLMA_20626_ERADL_sec_Sbh1p_Sss1p_Ssh1p_Cdc48p_Ubx2p_Ufd1p_Npl4p_complex)
   8 Ubiquitin for Transfer [cytoplasm] + KLMA_20626_OG_M1_misf_G5 [endoplasmic reticulum] => 8 Ubiquitin [cytoplasm] + KLMA 20626 OG M1 misf G6 [cytoplasm]

8664. KLMA 20626 OG M1 ERAD sec Dsk2p Rad23p Png1p Uba1p complex (KLMA_20626_ERAD7B_sec_Dsk2p_Rad23p_Png1p_Uba1p_complex)
   KLMA 20626 OG M1 misf G6 [cytoplasm] => D-mannose [endoplasmic reticulum] + KLMA 20626 misfolding [cytoplasm]

8665. KLMA 20626 OG M1 GOG G2 mature transportFromGolgiToOthercompartment (KLMA_20626_transportFromGolgiToOthercompartment)
   KLMA 20626 OG M1 GOG G2 mature[Golgi] [Golgi] => KLMA 20626 folding [mitochondrion]

8666. r_1223_6_complex_formation
   KLMA 20626 folding [mitochondrion] => r 1223 6 complex [cytoplasm]

8667. r_1225_6_complex_formation
   KLMA 20626 folding [mitochondrion] => r 1225 6 complex [cytoplasm]

8668. r_1227_6_complex_formation
   KLMA 20626 folding [mitochondrion] => r 1227 6 complex [cytoplasm]

8669. r_1229_6_complex_formation
   KLMA 20626 folding [mitochondrion] => r 1229 6 complex [cytoplasm]

8670. r_1231_6_complex_formation
   KLMA 20626 folding [mitochondrion] => r 1231 6 complex [cytoplasm]

8671. r_1280_6_complex_formation
   KLMA 20626 folding [mitochondrion] => r 1280 6 complex [cytoplasm]

8672. r_1287_6_complex_formation
   KLMA 20626 folding [mitochondrion] => r 1287 6 complex [cytoplasm]

8673. r_1290_6_complex_formation
   KLMA 20626 folding [mitochondrion] => r 1290 6 complex [cytoplasm]

8674. r_1300_5_complex_formation
   KLMA 20626 folding [mitochondrion] => r 1300 5 complex [cytoplasm]

8675. r_1302_6_complex_formation
   KLMA 20626 folding [mitochondrion] => r 1302 6 complex [cytoplasm]

8676. KLMA_20638_Post_translation_PSTA_sec_BIP_NEFS_complex
   14 ATP [cytoplasm] + 14 H2O [cytoplasm] + KLMA 20638 translocate 3 [cytoplasm] => 14 H+ [cytoplasm] + 14 ADP [cytoplasm] + 14 phosphate [cytoplasm] + KLMA_20638 [endoplasmic reticulum]

8677. KLMA_20638_Survaliancecplx formation of misfoled protein_Yos9p_Hrd1p_Hrd3p (KLMA_20638_ERADL_sec_Sbh1p_Sss1p_Ssh1p_Cdc48p_Ubx2p_Ufd1p_Npl4p_complex)
   8 Ubiquitin for Transfer [cytoplasm] + KLMA_20638_misf_G5 [endoplasmic reticulum] => 8 Ubiquitin [cytoplasm] + KLMA 20638 misf G6 [cytoplasm]

8678. KLMA 20638 mature LDSV Arf1p Sec3p Sec5p Sec6p Sec8p Sec10p Sec15p Exo70p Exo84p Sec4p Chc1p Clc1p (KLMA_20638_LDSV_sec_Arf1p_Sec3p_Sec5p_Sec6p_Sec8p_Sec10p_Sec15p_Exo70p_Exo84p_Sec4p_Chc1p_Clc1p_complex)
   H2O [cytoplasm] + GTP [cytoplasm] + KLMA 20638 mature[Golgi] [Golgi] => H+ [cytoplasm] + phosphate [cytoplasm] + GDP [cytoplasm] + KLMA_20638_folding [cell envelope]

8679. r_1321_18_fwd_complex_formation
   KLMA_20638_folding [cell envelope] => r 1321 18 fwd complex [cytoplasm]

8680. r_1321_18_rvs_complex_formation
   KLMA_20638_folding [cell envelope] => r 1321 18 rvs complex [cytoplasm]

8681. r_1323_18_fwd_complex_formation
   KLMA_20638_folding [cell envelope] => r 1323 18 fwd complex [cytoplasm]

8682. r_1323_18_rvs_complex_formation
   KLMA_20638_folding [cell envelope] => r 1323 18 rvs complex [cytoplasm]

8683. r_1324_18_fwd_complex_formation
   KLMA_20638_folding [cell envelope] => r 1324 18 fwd complex [cytoplasm]

8684. r_1324_18_rvs_complex_formation
   KLMA_20638_folding [cell envelope] => r 1324 18 rvs complex [cytoplasm]

8685. r_1326_11_fwd_complex_formation
   KLMA_20638_folding [cell envelope] => r 1326 11 fwd complex [cytoplasm]

8686. r_1326_11_rvs_complex_formation
   KLMA_20638_folding [cell envelope] => r 1326 11 rvs complex [cytoplasm]

8687. r_1331_18_fwd_complex_formation
   KLMA_20638_folding [cell envelope] => r 1331 18 fwd complex [cytoplasm]

8688. r_1331_18_rvs_complex_formation
   KLMA_20638_folding [cell envelope] => r 1331 18 rvs complex [cytoplasm]

8689. r_1334_18_fwd_complex_formation
   KLMA_20638_folding [cell envelope] => r 1334 18 fwd complex [cytoplasm]

8690. r_1334_18_rvs_complex_formation
   KLMA_20638_folding [cell envelope] => r 1334 18 rvs complex [cytoplasm]

8691. r_1335_18_fwd_complex_formation
   KLMA_20638_folding [cell envelope] => r 1335 18 fwd complex [cytoplasm]

8692. r_1335_18_rvs_complex_formation
   KLMA_20638_folding [cell envelope] => r 1335 18 rvs complex [cytoplasm]

8693. r_1336_18_fwd_complex_formation
   KLMA_20638_folding [cell envelope] => r 1336 18 fwd complex [cytoplasm]

8694. r_1336_18_rvs_complex_formation
   KLMA_20638_folding [cell envelope] => r 1336 18 rvs complex [cytoplasm]

8695. r_1337_18_fwd_complex_formation
   KLMA_20638_folding [cell envelope] => r 1337 18 fwd complex [cytoplasm]

8696. r_1337_18_rvs_complex_formation
   KLMA_20638_folding [cell envelope] => r 1337 18 rvs complex [cytoplasm]

8697. r_1338_18_fwd_complex_formation
   KLMA_20638_folding [cell envelope] => r 1338 18 fwd complex [cytoplasm]

8698. r_1338_18_rvs_complex_formation
   KLMA_20638_folding [cell envelope] => r 1338 18 rvs complex [cytoplasm]

8699. r_1339_18_fwd_complex_formation
   KLMA_20638_folding [cell envelope] => r 1339 18 fwd complex [cytoplasm]